Cardiolipin Biosynthesis CL(18:4(6Z,9Z,12Z,15Z)/16:0/22:5(7Z,10Z,13Z,16Z,19Z)/22:6(4Z,7Z,10Z,13Z,16Z,19Z)) (SMP0297318)

Organism: Mus musculus
Category: Metabolite Pathway / Metabolic

Description:
Cardiolipin (CL) is an important component of the inner mitochondrial membrane where it constitutes about 20% of the total lipid composition. It is essential for the optimal function of numerous enzymes that are involved in mitochondrial energy metabolism (Wikipedia). Cardiolipin biosynthesis occurs mainly in the mitochondria, but there also exists an alternative synthesis route for CDP-diacylglycerol that takes place in the endoplasmic reticulum. This second route may supplement this pathway. All membrane-localized enzymes are coloured dark green in the image. First, dihydroxyacetone phosphate (or glycerone phosphate) from glycolysis is used by the cytosolic enzyme glycerol-3-phosphate dehydrogenase [NAD(+)] to synthesize sn-glycerol 3-phosphate. Second, the mitochondrial outer membrane enzyme glycerol-3-phosphate acyltransferase esterifies an acyl-group to the sn-1 position of sn-glycerol 3-phosphate to form 1-acyl-sn-glycerol 3-phosphate (lysophosphatidic acid or LPA). Third, the enzyme 1-acyl-sn-glycerol-3-phosphate acyltransferase converts LPA into phosphatidic acid (PA or 1,2-diacyl-sn-glycerol 3-phosphate) by esterifying an acyl-group to the sn-2 position of the glycerol backbone. PA is then transferred to the inner mitochondrial membrane to continue cardiolipin synthesis. Fourth, magnesium-dependent phosphatidate cytidylyltransferase catalyzes the conversion of PA into CDP-diacylglycerol. Fifth, CDP-diacylglycerol--glycerol-3-phosphate 3-phosphatidyltransferase synthesizes phosphatidylglycerophosphate (PGP). Sixth, phosphatidylglycerophosphatase and protein-tyrosine phosphatase dephosphorylates PGP to form phosphatidylglycerol (PG). Last, cardiolipin synthase catalyzes the synthesis of cardiolipin by transferring a phosphatidyl group from a second CDP-diacylglycerol to PG. It requires a divalent metal cation cofactor.

References:
PMID 3027100, PMID 3755721, PMID 3015943, PMID 1721057, PMID 16682971, PMID 16141072